# Cardiolipin Biosynthesis CL(i-13:0/i-24:0/i-13:0/a-21:0) (SMP0060631, PW061581)

Organism: Homo sapiens
Category: Metabolite Pathway / Disease

## Steps
1. NADH + Dihydroxyacetone phosphate + Hydrogen Ion => NAD + Glycerol 3-phosphate; catalysed by Glycerol-3-phosphate dehydrogenase [NAD(+)], cytoplasmic (GPD1)
2. Isotridecanoyl-CoA + Glycerol 3-phosphate => Coenzyme A + LPA(i-13:0/0:0); catalysed by Glycerol-3-phosphate acyltransferase 1, mitochondrial (GPAM)
3. Isotetracosanoyl-CoA + LPA(i-13:0/0:0) => Coenzyme A + PA(i-13:0/i-24:0); catalysed by 1-acyl-sn-glycerol-3-phosphate acyltransferase epsilon (AGPAT5)
4. Cytidine triphosphate + PA(i-13:0/i-24:0) => CDP-DG(i-13:0/i-24:0) + Pyrophosphate; catalysed by Phosphatidate cytidylyltransferase 2 (CDS2); EC 2.7.7.41
5. CDP-DG(i-13:0/i-24:0) + Glycerol 3-phosphate => Cytidine monophosphate + PGP(i-13:0/i-24:0); catalysed by CDP-diacylglycerol--glycerol-3-phosphate 3-phosphatidyltransferase, mitochondrial (PGS1); EC 2.7.8.5
6. Water + PGP(i-13:0/i-24:0) => PG(i-13:0/i-24:0) + Phosphate; catalysed by Phosphatidylglycerophosphatase and protein-tyrosine phosphatase 1 (PTPMT1)
7. PG(i-13:0/i-24:0) + CDP-DG(i-13:0/a-21:0) => Cytidine monophosphate + CL(i-13:0/i-24:0/i-13:0/a-21:0); catalysed by Cardiolipin synthase (CRLS1)

## Linked pathways
Glycolysis via Dihydroxyacetone phosphate

## Proteins
Phosphatidate cytidylyltransferase 2 (CDS2, O95674); Cardiolipin synthase (CRLS1, Q9UJA2); CDP-diacylglycerol--glycerol-3-phosphate 3-phosphatidyltransferase, mitochondrial (PGS1, Q32NB8); Glycerol-3-phosphate acyltransferase 1, mitochondrial (GPAM, Q9HCL2); Glycerol-3-phosphate dehydrogenase [NAD(+)], cytoplasmic (GPD1, P21695); Phosphatidylglycerophosphatase and protein-tyrosine phosphatase 1 (PTPMT1, Q8WUK0); 1-acyl-sn-glycerol-3-phosphate acyltransferase epsilon (AGPAT5, Q9NUQ2)

## Metabolites
CDP-DG(i-13:0/a-21:0); CDP-DG(i-13:0/i-24:0); CL(i-13:0/i-24:0/i-13:0/a-21:0); Coenzyme A; Cytidine monophosphate; Cytidine triphosphate; Dihydroxyacetone phosphate; Glycerol 3-phosphate; Hydrogen Ion; Isotetracosanoyl-CoA; Isotridecanoyl-CoA; LPA(i-13:0/0:0); NAD; NADH; PA(i-13:0/i-24:0); PG(i-13:0/i-24:0); PGP(i-13:0/i-24:0); Phosphate; Pyrophosphate; Water

## Description
Cardiolipin (CL) is an important component of the inner mitochondrial membrane where it constitutes about 20% of the total lipid composition. It is essential for the optimal function of numerous enzymes that are involved in mitochondrial energy metabolism. (Wikipedia) Cardiolipin biosynthesis occurs mainly in the mitochondria, but there also exists an alternative synthesis route for CDP-diacylglycerol that takes place in the endoplasmic reticulum. This second route may supplement this pathway. All membrane-localized enzymes are coloured dark green in the image. First, dihydroxyacetone phosphate (or glycerone phosphate) from glycolysis is used by the cytosolic enzyme glycerol-3-phosphate dehydrogenase [NAD(+)] to synthesize sn-glycerol 3-phosphate. Second, the mitochondrial outer membrane enzyme glycerol-3-phosphate acyltransferase esterifies an acyl-group to the sn-1 position of sn-glycerol 3-phosphate to form 1-acyl-sn-glycerol 3-phosphate (lysophosphatidic acid or LPA). Third, the enzyme 1-acyl-sn-glycerol-3-phosphate acyltransferase converts LPA into phosphatidic acid (PA or 1,2-diacyl-sn-glycerol 3-phosphate) by esterifying an acyl-group to the sn-2 position of the glycerol backbone. PA is then transferred to the inner mitochondrial membrane to continue cardiolipin synthesis. Fourth, magnesium-dependent phosphatidate cytidylyltransferase catalyzes the conversion of PA into CDP-diacylglycerol. Fifth, CDP-diacylglycerol--glycerol-3-phosphate 3-phosphatidyltransferase synthesizes phosphatidylglycerophosphate (PGP). Sixth, phosphatidylglycerophosphatase and protein-tyrosine phosphatase dephosphorylates PGP to form phosphatidylglycerol (PG). Last, cardiolipin synthase catalyzes the synthesis of cardiolipin by transferring a phosphatidyl group from a second CDP-diacylglycerol to PG. It requires a divalent metal cation cofactor. Newly synthesized cardiolipins undergo remodeling, a process carried out by the enzyme tafazzin. A mutated tafazzin gene disrupts this post-synthetic remodeling and causes Barth syndrome (BTHS), an X-linked human disease (PMID: 16973164). BTHS patients seem to lack acyl specificity and consequently, many potential cardiolipin species can exist (PMID: 16226238).

## References
PMID 16678169, PMID 21173190, PMID 22409430, PMID 18238778, PMID 16460752, PMID 24549054, PMID 7772607, PMID 14702039, PMID 17974005